AGORA2 Escherichia coli TW11039: Exchange/demand reaction
Organism: Escherichia coli TW11039
571 reactions and 106 genes.

- ATP + Water => ADP + proton + hydrogenphosphate in the cytosol. Demand for ATP, Cytosolic, no gene assigned.
- => DNA replication in the cytosol. DNA replication, encoded by ECTW11039_RS02500 and ECTW11039_RS23625 and unknown genes and ECTW11039_RS06175 and ECTW11039_RS01775 and ECTW11039_RS06395 and ECTW11039_RS10735 and ECTW11039_RS25315 and ECTW11039_RS02510 and ECTW11039_RS17470 and ECTW11039_RS21825 and ECTW11039_RS02495 and ECTW11039_RS16005 and ECTW11039_RS09515 and ECTW11039_RS06325 and ECTW11039_RS21070 and unknown genes and (ECTW11039_RS01195 or ECTW11039_RS25980 or ECTW11039_RS29405 or ECTW11039_RS25805) and unknown gene.
- => Protein biosynthesis in the cytosol. Protein biosynthesis, encoded by ECTW11039_RS04750 and ECTW11039_RS14265 and ECTW11039_RS04740 and ECTW11039_RS09565 and ECTW11039_RS04770 and ECTW11039_RS03105 and ECTW11039_RS04860 and ECTW11039_RS02490 and ECTW11039_RS05030 and ECTW11039_RS04845 and ECTW11039_RS05390 and ECTW11039_RS13870 and ECTW11039_RS19520 and ECTW11039_RS04795 and ECTW11039_RS04805 and (ECTW11039_RS22780 or ECTW11039_RS04835) and ECTW11039_RS04825 and ECTW11039_RS23055 and ECTW11039_RS04745 and ECTW11039_RS23070 and ECTW11039_RS05680 and ECTW11039_RS06180 and ECTW11039_RS04815 and ECTW11039_RS04705 and ECTW11039_RS24390 and ECTW11039_RS04820 and ECTW11039_RS03450 and ECTW11039_RS04735 and ECTW11039_RS05035 and ECTW11039_RS0126495 and ECTW11039_RS04790 and ECTW11039_RS05575 and unknown gene and ECTW11039_RS21060 and ECTW11039_RS04755 and ECTW11039_RS09045 and ECTW11039_RS23700 and ECTW11039_RS04730 and ECTW11039_RS03445 and ECTW11039_RS00465 and ECTW11039_RS00205 and ECTW11039_RS0128870 and ECTW11039_RS00475 and ECTW11039_RS04800 and ECTW11039_RS04700 and ECTW11039_RS04840 and ECTW11039_RS13875 and ECTW11039_RS23605 and ECTW11039_RS11465 and unknown gene and ECTW11039_RS19345 and ECTW11039_RS13880 and ECTW11039_RS04785 and ECTW11039_RS05040 and ECTW11039_RS03110 and ECTW11039_RS04780 and unknown gene and ECTW11039_RS04765 and ECTW11039_RS00470 and ECTW11039_RS04890 and ECTW11039_RS05385 and ECTW11039_RS04810 and unknown gene and ECTW11039_RS21530 and ECTW11039_RS08355 and ECTW11039_RS13865 and ECTW11039_RS04850 and ECTW11039_RS13860 and ECTW11039_RS13110 and ECTW11039_RS04775 and ECTW11039_RS05580 and ECTW11039_RS04530 and ECTW11039_RS13060 and ECTW11039_RS17520 and ECTW11039_RS04760 and (ECTW11039_RS01770 or ECTW11039_RS22775 or ECTW11039_RS18120) and (ECTW11039_RS07315 or ECTW11039_RS00830).
- => RNA transcription in the cytosol. RNA transcription, encoded by ECTW11039_RS10265 and unknown gene and ECTW11039_RS23060 and ECTW11039_RS02485 and ECTW11039_RS05660 and unknown gene and ECTW11039_RS08775 and ECTW11039_RS06170 and ECTW11039_RS04855 and ECTW11039_RS06225 and ECTW11039_RS05050 and ECTW11039_RS05045 and unknown gene.
Boundary reactions, cytosol, leaves the system: 4-Hydroxy-benzyl alcohol; 5-deoxyribose; 5-Methylthio-D-ribose; S-Adenosyl-4-methylthio-2-oxobutanoate; glycolaldehyde; Hydroquinone; Sodium; Biotin; 5-Deoxyadenosine; glycine betaine; KDO(2)-lipid IV(A) with laurate; [ThiS protein].
Boundary reactions, cytosol, both ways: 4,5-dihydroxy-2,3-pentanedione; Produced biomass; Peptidoglycan polymer (n-1 subunits); 5,6-Dimethylbenzimidazole; Sulfur; Thiocarboxy-[ThiS protein].
Boundary reactions, extracellular space, both ways: 1,5-Diaminopentane; 1-hydroxy S-ibuprofen; 1-hydroxy S-ibuprofen-glucuronide; 1-OH-midazolam-glucuronide; 1-OH-midazolam; 2-Dehydro-3-deoxy-D-gluconate; 2-Demethylmenaquinone 8; 2-hydroxy-atorvastatin-acid / ortho-hydroxy-atorvastatin acid; 2-hydroxy-atorvastatin-acyl-glucuronide; 2-hydroxy-atorvastatin-lactone / ortho-hydroxy-atorvastatin lactone; 2-hydroxy-atorvastatin-lactone-glucuronide; 2-hydroxy-S-ibuprofen; 2-hydroxy S-ibuprofen-glucuronide; 2-Oxobutanoate; 2-Hydroxycarbamazepine; 2-Hydroxy Carbamazepine Glucuronide; 2-Hydroxymetronidazole; 2-Hydroxymetronidazole Glucuronide; L-dopa; 3-hydroxy S-ibuprofen; 3-hydroxy S-ibuprofen-glucuronide; 3-methoxy-acetaminophen; 3-Hydroxycarbamazepine; 3-Hydroxy Carbamazepine Glucuronide; 3-Hydroxydesloratadine; 3-Hydroxydesloratadine Glucuronide; 3-Hydroxy N-Desethylamiodarone (3-Hydroxy_MDEA) (M8); 3-Hydroxy N-Desethylamiodarone Glucuronide (3-Hydroxy_MDEA_Glc) (M15); 3-Hydroxymorphinan; 3-Hydroxymorphinan O-Glucuronide; 4-Aminobutanoate; 4-Aminobenzoate; 4-Dehydroxytempol; 4-Dehydroxytempol 1-O-Glucuronide; 4-OH-midazolam-glucuronide; 4-Hydroxydiclofenac; 4-Hydroxydiclofenac Glucuronide; 4-Hydroxybenzyl Ketoprofen; 4-Hydroxybenzyl Ketoprofen Glucuronide; 4-Hydroxy Levamisole (M1); 4-Hydroxy Levamisole Glucuronide; 4-Hydroxymethamphetamine; 4-Hydroxymethamphetamine Glucuronide; 4-Hydroxypropanolol; 4-Hydroxypropranolol Glucuronide; 4-Hydroxytriazolam; 4-Hydroxy Triazolam Glucuronide; 4-Hydroxyvoriconazole; 4-Hydroxyvoriconazole Glucuronide; 4-OH-midazolam; 5-Aminosalicylic Acid (Mesalamine); 5-Fluorouracil; 5-Methyltetrahydrofolate; 5-Hydroxy-Sulfapyridine; 5-Hydroxy-Sulfapyridine-O-Glucuronide; 5-hydroxy-fluvastatin; 5-hydroxy-fluvastatin-glucuronide; 6-beta-OH-gliclazide; 6-beta-OH-gliclazide-glucuronide; 6-hydroxy-fluvastatin; 6-hydroxy-fluvastatin-glucuronide; 7-Aminoclonazepam; 7-beta-OH-gliclazide; 7-beta-OH-gliclazide-glucuronide; 7-Dehydrochenodeoxycholate; 3alpha,12alpha-Dihydroxy-7-oxo-5beta-cholanate; 7-hydroxy-Efavirenz; 7-hydroxy-Efavirenz Glucuronide; 8,14-Dihydroxyefavirenz; 8,14-Dihydroxyefavirenz Glucuronide; 8-hydroxy-Efavirenz; 8-hydroxy-Efavirenz Glucuronide; chenodeoxycholate; L-cysteate(1-); N-Hydroxylated Phenacetin; N-Hydroxylated Phenacetin Glucuronide; R-6-Hydroxywarfarin; R-6-Hydroxywarfarin Glucuronate; R-7-Hydroxywarfarin; R-7-Hydroxy Warfarin Glucuronate; R-8-Hydroxywarfarin; R-8-Hydroxywarfarin Glucuronate; S-4-Hydroxywarfarin; S-4-Hydroxywarfarin Glucuronate; S-6-Hydroxywarfarin; S-6-Hydroxywarfarin Glucuronate; Acetate; N-Acetyl-5-Aminosalicylic Acid; Acetyl 4-Aminobenzoylglycine; Acetyl 4-Aminobenzoylglycine Glucuronide; Acetaldehyde; N-acetyl-D-glucosamine; N-Acetylisoniazid; acetaminophen/ paracetamol; Acetaminophen Glucuronide; Acetaminophen glucuronide; Adenosine; Adenosylcobalamin; 2-Oxoglutarate; D-alanine; L-alanine; L-alanyl-L-aspartate; L-alanyl-L-glutamine; L-alanyl-L-glutamate; L-alanylglycine; L-alanyl-L-histidine; L-alanyl-L-leucine; L-alanyl-L-threonine; Allantoin; 4-Hydroxyalprazolam; 4-Hydroxyalprazolam Glucuronide; Alpha-Hydroxyalprazolam; Alpha-Hydroxyalprazolam Glucuronide; Desmethylalfentanil (AM14); Desmethylalfentanil Glucuronide (AM14 Glucuronide); AM1c (cyclosporine); AM1c-glucuronide (cyclosporine); N-(4-Hydroxyphenyl)Propanamide (AM5); N-(4-Hydroxyphenyl)Propanamide Glucuronide (AM5 Glucuronide); Desmethylnoralfentanil (AM6); Desmethylnoralfentanil Glucuronide (AM6 Glucuronide); Amiodarone; Carboxylamiodarone (M12); Carboxylamiodarone Glucuronide (M19); Amiodarone Glucuronide (M16); 4-Aminobenzoylglycine; 4-Aminobenzoylglycine Glucuronide; Oxidation Product Of M3 M6; Amantadine M6 Glucuronide; 7-Amino Nitrozepam; L-arabinose; Arbutin; L-arginine; L-asparagine; arsenite; arsenate; L-aspartate; atorvastatin-acid; atorvastatin-acyl-glucuronide / G2; atorvastatin-ether-glucuronide -G1; atorvastatin-lactone; atorvastatin-lactone-ether-glucuronide / G3; (Bis-(P-Hydroxyphenyl)-Pyridyl-2-Methane; Bis-(P-Hydroxy-Phenyl)-Pyridyl-2-Methane Glucuronide; BILR 355; BILR M10; BILR M12; BILR M14; BILR M15; BILR M16.
Boundary reactions, extracellular space, both ways: BILR M7; Bosentan; Bosentan Glucuronide; Biotin; butanesulfonate; benzoate; Benzoic Acid Glucuronide; calcium(2+); S-carboxy ibuprofen; S-carboxy ibuprofen glucuronide; Cob(I)alamin; Cob(II)alamin; Carbamazepine; Carbamazepine Glucuronide; Cadmium; CD6168; CD6168 Glucuronide; L-cysteinylglycine; Chloramphenicol; Chloramphenicol 3-Glucuronide; Choline; Cholate; Citrate; Chloride; Celecoxib; Carboxycelecoxib; Carboxycelecoxib Glucuronide; Celecoxib Glucuronide; Clopidogrel Carboxylic Acid; Clopidogrel Acyl-Beta-D-Glucuronide; Carbon dioxide; Co2+; L-Carnitine; cerivastatin-M1; cerivastatin-M23; cytosine; crotonobetaine; Cu2+; cerivastatin-M1-glucuronide; cerivastatin-M23-glucuronide; Cyanate; L-cysteine; Cytidine; Clonazepam; Deaminated Amiodarone (M5); Deaminated Amiodarone Glucuronide (M14); 2-deoxyadenosine; Diclofenac; Diclofenac Acyl Glucuronide; Deoxycytidine; Di-N-Desethylamiodarone (DDEA); Di-N-Desethylamiodarone Glucuronide Conjugate (DDEA_Glc); Desmethylastemizole; Desmethylastemozole Glucuronide; Gemcitabine; 2,2-Difluorodeoxyuridine; Deoxyguanosine; 2,3-dihydroxicinnamic acid; 3-(2,3-Dihydroxyphenyl)propanoate; Digoxin; Digoxin 16-Glucuronide; Deoxyinosine; Deleobuvir; Deleobuvir Glucuronide; Dimethylamine; Dimethyl sulfide; Dimethyl sulfoxide; 5-O-Desmethyl Donepezil; 6-O-Desmethyldonepezil; Donepezil Metabolite M11; Donepezil Metabolite M12; Donepezil Metabolite M13; Donepezil Metabolite M14; Donepezil Metabolite M9; Etravarine Dihydroxylated (M4, M5, M6); Etravarine Dihydroxylated Glucuronide; Dihydroxyvoriconazole; Dihydroxyvoriconazole Glucuronide; Dopamine; 2-deoxy-D-ribose; Deoxyuridine; Dextrorphan; Dextrorphan O-Glucuronide; Efavirenz; Efavirenz Glucuronide; Eltrombopag; Eltrombopag Glucuronide (M2); Eltrombopag M3 (Glucuronide Conjugate); Eltrombopag M4 (Glucuronide Conjugate); Estradiol c; 17beta-estradiol 3-glucosiduronic acid; Estriol c; 16-Glucuronide-estriol; Estrone cytosol; estrone 3-glucosiduronic acid; Ethanolamine; ethanesulfonate; Ethanol; Ezetimibe; Ezetimibe Glucuronide; formaldehyde; 5-Fluorocytosine; Fe2+; Fe3+; Ferrichrome; Folate; Formate; D-Fructose; D-Fructuronate; L-Fucose 1-phosphate; Fumarate; fluvastatin; fluvstatin-glucuronide; des-isopropyl-dihydro-fluvastatin-tetranor; des-isopropyl-dihydro-fluvastatin-tetranor-glucuronide; D-Glucose 6-phosphate; D-Galactose; D-Galactarate; D-Galactonate; galactitol; D-Galacturonate; D-Glucosamine; gamma-butyrobetaine; glucuronide-conjugate of 3-methoxy-acetaminophen; D-glucose; D-gluconate; D-glucarate(2-); D-glucuronate; L-glutamine; Galantamine; Galantamine Glucuronide; L-glutamate; Glycine; Glycyl-L-asparagine; Glycyl-L-aspartate; glycine betaine; Glycerol; Glycerol 3-phosphate; Gly-Cys; Glycyl-L-glutamine; Glycyl-L-glutamate; Glycylleucine; Glycyl-L-methionine; Glycylphenylalanine; Glycylproline; Glycyl-L-tyrosine; Gemfibrozil; Gemfibrozil 1-O-Beta-Glucuronide; Gemfibrozil M1 (4-Ring Hydroxylated Metabolite); Gemfibrozil M2 (Benzyl Alcohol Metabolite).
Boundary reactions, extracellular space, both ways: Gemfibrozil M3 (Benzoic Acid Metabolite); M3 Glucuronide; M2 Glucuronide; M1 Glucuronide; Guanosine; glucuronide-thiomethyl-acetaminophen conjugate; proton; Hydrogen; Water; Hydrogen sulfide; Hexadecanoate (n-C16:0); hexanesulfonate; Hg2+; L-histidine; Hesperetin; Hesperetin 3,7-Diglucuronide; Hesperetin 3-O-Glucuronide (Aglycone Of Hesperidin); Hesperetin 3-O-Sulfate; Hesperetin 3-O-Glucuronide 7-Sulfate; Hesperetin 7-O-Glucuronide (Aglycone Of Hesperidin); Hesperetin 7-O-Sulfate; Hesperetin 7-O-Glucuronide 3-Sulfate; Hypoxanthine; ibuprofen-S; ibuprofen acyl glucuronide; L-Idonate; L-isoleucine; Indomethacin; Indomethacin Glucuronide; indole-3-acetate; Indole; Inosine; Indinavir; Indanyl Glucuronide M1; Isethionic acid; Isoniazid; Isosorbide 5-Mononitrate; Isosorbide 5-Mononitrate 2-Beta-D-Glucuronide; potassium; Ketoprofen (2-(3-Benzoylphenyl)Propionic Acid); Ketoprofen Glucuronide; D-lactate; L-lactate; Lactulose; Lactose; L-leucine; Losartan-E3174/ losartan-M6; Losartan; Losartan-N1-glucuronide; Losartan-M4 (glucuronide derivative); Losartan-N2-glucuronide / Losartan-M7; L-lysine; L-malate; Maltose; Maltohexaose; maltotriose; D-Mannose; D-Mannose 6-phosphate; mannotriose (beta-1,4); Midazolam; Midazolam Glucuronide; Midazolam-Glucuronide; Melibiose; methanol; D-Methionine; L-methionine; L-methionyl-L-alanine; L-methionine-R-sulfoxide; L-Methionine Sulfoxide; magnesium; Misonidazole; Misonidazole Glucuronide; Mn2+; D-Mannitol; 3-(n-Morpholino)Propanesulfonic Acid; Menaquinone 7; Menaquinone 8; Morphine; Morphine 3-Glucuronide; Morphine 6-Glucuronide; methanesulfonate; Metronidazole; Metronidazole Beta-D-Glucuronide; Sodium; Nicotinate; Nicotinamide; Nitrosochloramphenicol; Ammonium; NMN; Nitrite; Nitrate; Nisoldipine (M5); Nisoldipine (M5) Glucuronide; Norverapamil; Norverapamil Glucuronide; Nitrazepam, Benzalin, Neozepam; O2; octadecanoate (n-C18:0); O-Desmethylepigalantamine; O-Desmethylepigalantamine Glucuronide; O-Desmethylgalantamine; O-Desmethylgalantamine Glucuronide; Etravarine Monohydroxylated (M1, M2, M3); Etravarine Monohydroxylated Glucuronide (M7); P-Hydroxyphenobarbital; Phenobarbital O-Glucuronide; Ornithine; phenylacetate; Lead; p-Cresol; L-phenylalanine; Protoheme; p-hydroxyphenylpropionic acid; 3-(3-Hydroxyphenyl)Propionate Glucuronide; Phenacetin Glucuronide; hydrogenphosphate; Pimelate; (R)-Pantothenate; Propionate; Diphosphate; Phenylpropanoate; L-proline; Probenecid; Probenecid Acyl Beta-D-Glucuronide; Prontosil; Prontosil Glucuronide; Propranolol; Propranolol Glucuronide; Paroxetine Mi; Paroxetine Mii; Paroxetine Mii Glucuronide; Paroxetine Mi Glucuronide; Putrescine; pitavastatin; pitavastatin-glucuronide; pravastatin; pravastatin glucuronide; Pyridoxamine; Pyridoxal; Pyridoxine; Ubiquinone-8; R406; Lactam N-Glucuronide Of R406; R529; Glucuronide R529; R788 (Fostamatinib); Regorafenib; regorafenib-N-ß-glucuronide; Repaglinide; Repaglinide Acyl-Beta-D-Glucuronide.
Boundary reactions, extracellular space, both ways: D-ribose; Riboflavin; SKF 104557 (N-Despropyl Ropinirole); SKF 104557 Carbamyl Glucuronide; SKF 96990; SKF 96990 Glucuronide; Hydroxy Ropinirole; SKF 89124 Glucuronide; rosuvastatin; rosuvastatin-glucuronide; Salicin; Sb-611855 (Intermediate Of M3); Sb_Y (Intermediate Of M4); D-glucitol; SCH 488128; SCH 57871; SCH 57871 Glucuronide; selenate; selenite; D-serine; L-serine; Nw 1689 (N-Dealkylated Safinamide); Nw 1689 Acyl Glucuronide; Sulfathiazole; Sulfathiazole Glucuronide; Siroheme; simvastatin-acyl-glucuronide; 2-Sulfamoylacetylphenol; 2-Sulfamoylacetylphenol Glucuronide; simvastatin dihydroxy acid form; SN-38; SN38 glucuronide; sulfate; Spermidine; Sulfinpyrazone; Sulfinpyrazone Glucuronide; Sulfinpyrazone Sulfone; Sulfinpyrazone Sulfone Glucuronide; Sitagliptin; Sitagliptin M3 (Ether Glucuronide Conjugate Of A Hydroxylated Derivative); Sitagliptin M4 (N-Carbomyl Glucuronide Conjugate); Succinate; Sucrose; sulfoacetate; D-Tagaturonate; N-(2-Methyl-3-Chlorophenyl)-Anthranilic Acid; Taurine; Troglitazone; Troglitazone Glucuronide; 5,6,7,8-Tetrahydrofolate; Thiamin; L-threonine; thiomethyl-sulphoxide-conjugate-acetaminophen; Thymidine; Tolfenamic Acid; Tolfenamic Acid 1A; Tolfenamic Acid 1B; Tolfenamic Acid 1X; Tolfenamic Acid 2; Tolfenamic Acid 2A; Tolfenamic Acid 3; Tolfenamic Acid 4; N-(2-Hydroxymethyl-3-Chlorophenyl)-Anthranilic Acid; N-(2-Hydroxymethyl-3-Chloro-4-Hydroxyphenyl)-Anthranilic Acid; N-(2-Formyl-3-Chlorophenyl) Anthranilic Acid; N-(2-Methyl-3- Chloro-4-Hydroxyphenyl)-Anthranilic Acid; Tolfenamic Acid M4A; N-(2-Methyl-3-Chloro-5-Hydroxyphenyl)-Anthranilic Acid; Tolfenamic Acid M5A; Tolfenamic Acid M5B; N-(2-Carboxy-3-Chlorophenyl)-Anthranilic Acid; N-(2-Methyl-3-Chloro-4-Metoxyphenyl)-Anthranilic Acid; Telmisartan; Telmisartan Glucuronide; trimethylamine; thiomethyl-conjugate-acetaminophen; Trimethylamine N-oxide; Tolcapone; Tolcapone N-Acetyl Amino Metabolite; Tolcapone N-Acetyl Amino Glucuronide; Tolcapone Amine Derivative; Tolcapone Amine Glucuronide; Tolcapone 3-Beta-D-Glucuronide; Tempol 1-O-Glucuronide And 4-O-Glucoside; Tempol 4-O-Glucoside; Tempol 4-O-Glucuronide; Tempol Hydroxylamine; Trehalose; L-tryptophan; thiomethyl-sulphoxide-acetaminophen-glucuronide; thiosulfate(2-); tetradecanoate (n-C14:0); L-tyrosine; uracil; Uridine; L-valine; Xanthine; aldehydo-D-xylose; Zinc.